Valine Metabolism in an organism or community that the file does not name
Subsystem of iTri101 (Robaina/cgem_galapagos), a genome-scale metabolic model of an organism or community that the file does not name. It holds 8 reactions and 6 genes.

- NADPH + H+ + ALCTT => NADP+ + 2_3-Dihydroxy-isovalerate in the cytosol. 2,3-Dihydroxy-3-methylbutanoate:NADP+ oxidoreductase (isomerizing) (EC 1.1.1.86), encoded by Tery_4435.
- Coenzyme_A + NAD+ + 3-methyl-2-oxopentanoate => NADH + CO2 + 2-Methylbutyryl-CoA in the cytosol. (S)-3-methyl-2-oxopentanoate:NAD+ 2-oxidoreductase (EC 1.2.1.85), encoded by Tery_4403.
- Coenzyme_A + NAD+ + 4-methyl-2-oxopentanoate => NADH + CO2 + Isovaleryl-CoA in the cytosol. 4-Methyl-2-oxopentanoate:NAD+ oxidoreductase (EC 1.2.1.85), encoded by Tery_4403.
- L-Alanine + 3-Methyl-2-oxobutanoate <=> Pyruvate + L-Valine in the cytosol. L-Valine:pyruvate aminotransferase (EC 2.6.1.66), encoded by Tery_3688.
- NADPH + H+ + ALCTT <=> NADP+ + 2-Oxo-3-hydroxyisovalerate in the cytosol. 2-Acetolactate methylmutase (EC 5.4.99.3, 1.1.1.86), encoded by Tery_4335.
- NADPH + H+ + 2-Oxo-3-hydroxyisovalerate => NADP+ + 2_3-Dihydroxy-isovalerate in the cytosol. (R)-2,3-Dihydroxy-3-methylbutanoate:NADP+ oxidoreductase (EC 1.1.1.86), encoded by Tery_4335.
- NADPH + H+ + 2-Aceto-2-hydroxybutanoate <=> NADP+ + 2_3-Dihydroxy-3-methylvalerate in the cytosol. (R)-2,3-Dihydroxy-3-methylpentanoate:NADP+ oxidoreductase (EC 1.1.1.86), encoded by Tery_4335.
- L-Glutamate + 3-Methyl-2-oxobutanoate => 2-Oxoglutarate + L-Valine in the cytosol. L-Valine:2-oxoglutarate aminotransferase (EC 2.6.1.42, 2.6.1.6), encoded by Tery_4094 or Tery_0889.